SRR9220622.asm1 (Gibbons-Lab/2021_microbiome_course_data): Selenoamino acid metabolism
Organism: an organism or community that the file does not name
4 reactions and 6 genes.
The model file names no subsystems; reactions are grouped by the subsystem or pathway that their identifiers have in BiGG, VMH, KEGG or MetaCyc, so a group may be only a fragment of its pathway.

reaction | equation | compartment | EC | gene rule | PMID
Selenate adenylyltransferase | ATP + H+ + Selenate => Adenylylselenate + Diphosphate | cytosol | 2.7.7.4 | k141_264_35 or (k141_264_36 and k141_264_37) | -
Adenylyl-selenate kinase | Adenylylselenate + ATP => 3'-Phosphoadenylylselenate + ADP + H+ | cytosol | 2.7.1.25 | k141_264_35 or (k141_264_36 and k141_264_37) | -
O3-Acetyl-L-serine acetate-lyase (adding hydrogen sulfide), cytosol | O-Acetyl-L-serine + Selenide => Acetate + Selenocysteine | cytosol | 2.5.1.47 | k141_137_84 or k141_137_90 | -
Selenocysteine lyase (nadph) | NADPH + Selenocysteine => L-Alanine + NADP+ + Selenide | cytosol | - | k141_411_53 | -

Genes: k141_137_84, k141_137_90, k141_264_35, k141_264_36, k141_264_37, k141_411_53